One subsystem of 1124 (emmaatlls/git_repository_emma), a genome-scale metabolic model of an organism or community that the file does not name: 3 reactions and 4 genes.
The model file names no subsystems; reactions are grouped by the subsystem or pathway that their identifiers have in BiGG, VMH, KEGG or MetaCyc, so a group may be only a fragment of its pathway.

- Chorismate + Ammonium -> Anthranilate + H2O + H+ + Pyruvate in the cytosol. Anthranilate synthase 2 (EC 4.1.3.27), encoded by NDLJNA_03476 or (NDLJNA_03476 and NDLJNA_03478).
- L-Arogenate -> CO2 + H2O + L-Phenylalanine in the cytosol. L-Arogenate hydro-lyase (EC 4.2.1.51, 4.2.1.91), encoded by NDLJNA_02702.
- 3-(4-Hydroxyphenyl)pyruvate + H+ <-> 4-Hydroxyphenylacetaldehyde + CO2 in the cytosol. C4HP, encoded by NDLJNA_03003.

Subsystem: Phenylalanine, tyrosine and tryptophan biosynthesis